# De Novo Triacylglycerol Biosynthesis TG(15:0/18:0/16:1(9Z)) (SMP0151450)

Organism: Bos taurus
Category: Metabolite Pathway / Metabolic
Propagated by homology from SMP0017007

## Summary
A triglyceride (TG, triacylglycerol, TAG, or triacylglyceride) is an ester derived from glycerol and three fatty acids. Triglycerides are the main constituents of body fat in humans and other animals, as well as vegetable fat. They are also present in the blood to enable the bidirectional transference of adipose fat and blood glucose from the liver, and are a major component of human skin oils. (Wikipedia) De novo biosynthesis of triglycerides is also known as the phosphatidic acid pathway, and it is mainly associated with the liver and adipose tissue. All membrane-localized enzymes are coloured dark green in the image. First, dihydroxyacetone phosphate (or glycerone phosphate) from glycolysis is used by the cytosolic enzyme glycerol-3-phosphate dehydrogenase [NAD(+)] to synthesize sn-glycerol 3-phosphate. Second, the mitochondrial outer membrane enzyme glycerol-3-phosphate acyltransferase esterifies an acyl-group to the sn-1 position of sn-glycerol 3-phosphate to form 1-acyl-sn-glycerol 3-phosphate (lysophosphatidic acid or LPA). The next three steps are localized to the endoplasmic reticulum membrane. The enzyme 1-acyl-sn-glycerol-3-phosphate acyltransferase converts LPA into phosphatidic acid (1,2-diacyl-sn-glycerol 3-phosphate) by esterifying an acyl-group to the sn-2 position of the glycerol backbone. Next, magnesium-dependent phosphatidate phosphatase catalyzes the conversion of phosphatidic acid into diacylglycerol. Last, the enzyme diacylglycerol O-acyltransferase synthesizes triacylglycerol from diacylglycerol and a fatty acyl-CoA.

## Reactions among these elements
1. Dihydroxyacetone phosphate + NADH => Glycerol 3-phosphate + NAD; enzyme: Glycerol-3-phosphate dehydrogenase [NAD(+)], cytoplasmic (GPD1)
2. Pentadecanoyl-CoA + Glycerol 3-phosphate => Coenzyme A + LysoPA(15:0/0:0); enzyme: Glycerol-3-phosphate acyltransferase (GNPAT), glycerol-3-phosphate acyltransferase
3. LysoPA(15:0/0:0) + Stearoyl-CoA => Coenzyme A + PA(15:0/18:0); enzyme: 1-Acyl-sn-glycerol-3-phosphate acyltransferase (AGPAT1)
4. PA(15:0/18:0) + Water => DG(15:0/18:0/0:0) + Phosphate; enzyme: Phosphatidate phosphatase
5. DG(15:0/18:0/0:0) + Palmitoleyl-CoA => TG(15:0/18:0/16:1(9Z)) + Coenzyme A; enzyme: Diacylglycerol O-acyltransferase

## Proteins
Glycerol-3-phosphate dehydrogenase [NAD(+)], cytoplasmic (GPD1, Q5EA88)

## Metabolites
Coenzyme A; DG(15:0/18:0/0:0); Dihydroxyacetone phosphate; Glycerol 3-phosphate; Hydrogen Ion; LysoPA(15:0/0:0); NAD; NADH; PA(15:0/18:0); Palmitoleyl-CoA; Pentadecanoyl-CoA; Phosphate; Stearoyl-CoA; TG(15:0/18:0/16:1(9Z)); Water

## References
PMID 16305752, PMID 16276094, PMID 11860120, PMID 19393038, PMID 11827942, PMID 12077321